One subsystem of 1950444.0 (lanl/friendlyNets), a genome-scale metabolic model of Bacteroidales bacterium UBA2295: 10 reactions and 15 genes.
The model file names no subsystems; reactions are grouped by the subsystem or pathway that their identifiers have in BiGG, VMH, KEGG or MetaCyc, so a group may be only a fragment of its pathway.

1. ATP:D-ribose 5-phosphotransferase, EC 2.7.1.15
   ATP + D-Ribose => ADP + H+ + ribose-5-phosphate  (cytosol)
   Genes: MDA3822277.1 or MDA3821414.1 or MDA3822548.1

2. Sedoheptulose-7-phosphate:D-glyceraldehyde-3-phosphate glycolaldehyde transferase, EC 2.2.1.1
   Glyceraldehyde3-phosphate + Sedoheptulose7-phosphate <=> ribose-5-phosphate + D-Xylulose5-phosphate  (cytosol)
   Genes: MDA3823165.1 or MDA3824085.1 or MDA3821252.1

3. D-Ribulose-5-phosphate 3-epimerase, EC 5.1.3.1
   D-Ribulose5-phosphate <=> D-Xylulose5-phosphate  (cytosol)
   Genes: MDA3821562.1

4. D-Xylulose 5-phosphate D-glyceraldehyde-3-phosphate-lyase (adding phosphate; acetyl-phosphate-forming), EC 4.1.2.22, 4.1.2.9
   Phosphate + D-Xylulose5-phosphate => H2O + Glyceraldehyde3-phosphate + Acetylphosphate  (cytosol)
   Genes: MDA3823457.1

5. 2-dehydro-3-deoxy-D-gluconate-6-phosphate D-glyceraldehyde-3-phosphate-lyase, EC 4.1.2.-, 4.1.2.14
   2-Keto-3-deoxy-6-phosphogluconate <=> Pyruvate + Glyceraldehyde3-phosphate  (cytosol)
   Genes: MDA3822013.1

6. sedoheptulose-7-phosphate:D-glyceraldehyde-3-phosphate glyceronetransferase, EC 2.2.1.2
   Glyceraldehyde3-phosphate + Sedoheptulose7-phosphate <=> D-fructose-6-phosphate + D-Erythrose4-phosphate  (cytosol)
   Genes: MDA3824284.1 or MDA3822174.1

7. ATP:2-dehydro-3-deoxy-D-gluconate 6-phosphotransferase, EC 2.7.1.178, 2.7.1.45
   ATP + 2-keto-3-deoxygluconate => ADP + H+ + 2-Keto-3-deoxy-6-phosphogluconate  (cytosol)
   Genes: MDA3823051.1

8. 6-Phospho-D-glucono-1,5-lactone lactonohydrolase, EC 3.1.1.31
   6-phospho-D-glucono-1-5-lactone + H2O => 6-Phospho-D-gluconate + H+  (cytosol)
   Genes: MDA3822135.1 or MDA3822102.1

9. Deoxyribokinase, EC 2.7.1.15
   deoxyribose-5-phosphate + ADP + H+ <=> ATP + Thyminose  (cytosol)
   Genes: MDA3822277.1 or MDA3821414.1 or MDA3822548.1

10. D-Glucono-1,5-lactone lactonohydrolase, EC 3.1.1.17
   Gluconolactone + H2O => H+ + GLCN  (cytosol)
   Genes: MDA3822321.1

Subsystem: Pentose phosphate pathway